A KEGG organism pathway
Organism: Nicrophorus vespilloides (burying beetle) (Eukaryotes > Animals > Insects > Coleoptera)
The steps and any description are KEGG's general ones. This genome's genes are matched to them by orthology.

Reaction sequence 1
(1) ADP => dADP. dADP + Thioredoxin disulfide + H2O <=> Thioredoxin + ADP (R02017, EC 1.17.4.1). Catalysed by ribonucleoside-diphosphate reductase subunit M1: 108559931, 108565290; ribonucleoside-diphosphate reductase subunit M2: RnrS (108566059).
(2) dADP <=> dATP. ATP + dADP <=> ADP + dATP (R01137, EC 2.7.4.6). Catalysed by nucleoside-diphosphate kinase: nmdyn-D6 (108560968), awd (108562051), 108567067, 108567628.
(3) New starting compound: GDP => dGDP. dGDP + Thioredoxin disulfide + H2O <=> GDP + Thioredoxin (R02019, EC 1.17.4.1). Catalysed by ribonucleoside-diphosphate reductase subunit M1: 108559931, 108565290; ribonucleoside-diphosphate reductase subunit M2: RnrS.
(4) dGDP <=> dGTP. ATP + dGDP <=> ADP + dGTP (R01857, EC 2.7.4.6). Catalysed by nucleoside-diphosphate kinase: nmdyn-D6, awd, 108567067, 108567628.
(5) New starting compound: CDP => dCDP. dCDP + Thioredoxin disulfide + H2O <=> Thioredoxin + CDP (R02024, EC 1.17.4.1). Catalysed by ribonucleoside-diphosphate reductase subunit M1: 108559931, 108565290; ribonucleoside-diphosphate reductase subunit M2: RnrS.
(6) dCDP <=> dCTP. ATP + dCDP <=> ADP + dCTP (R02326, EC 2.7.4.6). Catalysed by nucleoside-diphosphate kinase: nmdyn-D6, awd, 108567067, 108567628.
(7) New starting compound: UDP <=> dUDP. dUDP + Thioredoxin disulfide + H2O <=> Thioredoxin + UDP (R02018, EC 1.17.4.1). Catalysed by ribonucleoside-diphosphate reductase subunit M1: 108559931, 108565290; ribonucleoside-diphosphate reductase subunit M2: RnrS.
(8) dUDP <=> dUTP. ATP + dUDP <=> ADP + dUTP (R02331, EC 2.7.4.6). Catalysed by nucleoside-diphosphate kinase: nmdyn-D6, awd, 108567067, 108567628.

Reaction sequence 2
(1) AMP => IMP. AMP + H2O <=> IMP + Ammonia (R00181, EC 3.5.4.6). Catalysed by AMP deaminase: 108569514.
(2) IMP => Inosine. IMP + H2O <=> Inosine + Orthophosphate (R01126, EC 3.1.3.5). Catalysed by 5'-nucleotidase: 108566336, Nt5b (108566972); 5'-nucleotidase: 108558140.
(3) From the substrate of step 1: AMP => Adenosine. AMP + H2O <=> Adenosine + Orthophosphate (R00183, EC 3.1.3.5). Catalysed by 5'-nucleotidase: 108566336, Nt5b; 5'-nucleotidase: 108558140.
(4) Adenosine => Inosine. Adenosine + H2O <=> Inosine + Ammonia (R01560, EC 3.5.4.4). Catalysed by adenosine deaminase CECR1: 108568161, 108569736.
(5) Inosine <=> Hypoxanthine. Inosine + Orthophosphate <=> Hypoxanthine + alpha-D-Ribose 1-phosphate (R01863, EC 2.4.2.1). Catalysed by purine-nucleoside phosphorylase: 108562351.
(6) Hypoxanthine => Xanthine. Hypoxanthine + NAD+ + H2O <=> Xanthine + NADH + H+ (R01768, EC 1.17.1.4). Catalysed by xanthine dehydrogenase/oxidase: ry (108556639), 108558270, 108564547. Alternatively: Hypoxanthine + Oxygen + H2O <=> Xanthine + Hydrogen peroxide (R01769, EC 1.17.3.2). Catalysed by xanthine dehydrogenase/oxidase: ry, 108558270, 108564547.
(7) Xanthine => Urate. Xanthine + NAD+ + H2O <=> Urate + NADH + H+ (R02103, EC 1.17.1.4). Catalysed by xanthine dehydrogenase/oxidase: ry, 108558270, 108564547. Alternatively: Xanthine + H2O + Oxygen <=> Urate + Hydrogen peroxide (R02107, EC 1.17.3.2). Catalysed by xanthine dehydrogenase/oxidase: ry, 108558270, 108564547.

Reaction sequence 3
(1) UDP <=> dUDP. Reaction R02018 (108559931, 108565290, RnrS), as in step 7 of reaction sequence 1.
(2) dUDP <=> dUTP. Reaction R02331 (nmdyn-D6, awd, 108567067, 108567628), as in step 8 of reaction sequence 1.
(3) dUTP => dUMP. dUTP + H2O <=> dUMP + Diphosphate (R02100, EC 3.6.1.23). Catalysed by dUTP diphosphatase: 108567203.
(4) dUMP => dTMP. dUMP + 5,10-Methylenetetrahydrofolate <=> Dihydrofolate + dTMP (R02101, EC 2.1.1.45). Catalysed by thymidylate synthase: 108558304.
(5) dTMP => dTDP. ATP + dTMP <=> ADP + dTDP (R02094, EC 2.7.4.9). Catalysed by dTMP kinase: 108561407.
(6) dTDP <=> dTTP. ATP + dTDP <=> ADP + dTTP (R02093, EC 2.7.4.6). Catalysed by nucleoside-diphosphate kinase: nmdyn-D6, awd, 108567067, 108567628.

Reaction sequence 4
(1) IMP => N6-(1,2-Dicarboxyethyl)-AMP. GTP + IMP + L-Aspartate <=> GDP + Orthophosphate + N6-(1,2-Dicarboxyethyl)-AMP (R01135, EC 6.3.4.4). Catalysed by adenylosuccinate synthase: 108566625.
(2) N6-(1,2-Dicarboxyethyl)-AMP => AMP. N6-(1,2-Dicarboxyethyl)-AMP <=> Fumarate + AMP (R01083, EC 4.3.2.2). Catalysed by adenylosuccinate lyase: 108556656.
(3) AMP <=> ADP. ATP + AMP <=> 2 ADP (R00127, EC 2.7.4.3). Catalysed by adenylate kinase: Ak2 (108556610), 108560673, 108562123, 108562124, 108562344, 108566318; adenylate kinase: Ak6 (108559779). Alternatively: Nucleoside triphosphate + AMP <=> NDP + ADP (R00333, EC 2.7.4.10). Catalysed by nucleoside-triphosphate--adenylate kinase: Ak3 (108562448).
(4) ADP <=> ATP. ATP + NDP <=> ADP + Nucleoside triphosphate (R00331, EC 2.7.4.6). Catalysed by nucleoside-diphosphate kinase: nmdyn-D6, awd, 108567067, 108567628.

Reaction sequence 5
(1) IMP => Xanthosine 5'-phosphate. IMP + NAD+ + H2O <=> Xanthosine 5'-phosphate + NADH + H+ (R01130, EC 1.1.1.205). Catalysed by IMP dehydrogenase: 108560926, 108563628.
(2) Xanthosine 5'-phosphate => GMP. ATP + Xanthosine 5'-phosphate + Ammonia <=> AMP + Diphosphate + GMP (R01230, EC 6.3.5.2). Catalysed by GMP synthase (glutamine-hydrolysing): bur (108567162). Alternatively: ATP + Xanthosine 5'-phosphate + L-Glutamine + H2O <=> AMP + Diphosphate + GMP + L-Glutamate (R01231, EC 6.3.5.2). Catalysed by GMP synthase (glutamine-hydrolysing): bur.
(3) GMP <=> GDP. ATP + GMP <=> ADP + GDP (R00332, EC 2.7.4.8). Catalysed by guanylate kinase: 108564536.
(4) GDP <=> GTP. ATP + GDP <=> ADP + GTP (R00330, EC 2.7.4.6). Catalysed by nucleoside-diphosphate kinase: nmdyn-D6, awd, 108567067, 108567628.

Reaction sequence 6
(1) UMP <=> UDP. ATP + UMP <=> ADP + UDP (R00158, EC 2.7.4.14). Catalysed by UMP-CMP kinase: Dak1 (108557157); UMP-CMP kinase 2, mitochondrial: 108567284.
(2) UDP <=> UTP. ATP + UDP <=> ADP + UTP (R00156, EC 2.7.4.6). Catalysed by nucleoside-diphosphate kinase: nmdyn-D6, awd, 108567067, 108567628.
(3) UTP => CTP. ATP + UTP + Ammonia <=> ADP + Orthophosphate + CTP (R00571, EC 6.3.4.2). Catalysed by CTP synthase: 108558212, 108563690. Alternatively: ATP + UTP + L-Glutamine + H2O <=> ADP + Orthophosphate + CTP + L-Glutamate (R00573, EC 6.3.4.2). Catalysed by CTP synthase: 108558212, 108563690.
(4) CTP <=> CDP. ATP + CDP <=> ADP + CTP (R00570, EC 2.7.4.6). Catalysed by nucleoside-diphosphate kinase: nmdyn-D6, awd, 108567067, 108567628.

Reaction sequence 7
(1) GMP => Guanosine. GMP + H2O <=> Guanosine + Orthophosphate (R01227, EC 3.1.3.5). Catalysed by 5'-nucleotidase: 108566336, Nt5b; 5'-nucleotidase: 108558140.
(2) Guanosine <=> Guanine. Guanosine + Orthophosphate <=> Guanine + alpha-D-Ribose 1-phosphate (R02147, EC 2.4.2.1). Catalysed by purine-nucleoside phosphorylase: 108562351.
(3) Guanine => Xanthine. Guanine + H2O <=> Xanthine + Ammonia (R01676, EC 3.5.4.3). Catalysed by guanine deaminase: 108562809.
(4) Xanthine => Urate. Reaction R02103 (ry, 108558270, 108564547), as in step 7 of reaction sequence 2. Alternatively: Reaction R02107 (ry, 108558270, 108564547), as in step 7 of reaction sequence 2.

Further reactions
  Adenine <=> AMP. AMP + Diphosphate <=> Adenine + 5-Phospho-alpha-D-ribose 1-diphosphate (R00190, EC 2.4.2.7). Catalysed by adenine phosphoribosyltransferase: 108557557.
  GDP => GMP. GDP + H2O <=> GMP + Orthophosphate (R00328, EC 3.6.1.6). Catalysed by ectonucleoside triphosphate diphosphohydrolase 5/6: 108559357; soluble calcium-activated nucleotidase 1: 108569757.
  GMP => IMP. IMP + Ammonia + NADP+ <=> GMP + NADPH + H+ (R01134, EC 1.7.1.7). Catalysed by GMP reductase: 108558984.
  Deoxyguanosine => dGMP. ATP + Deoxyguanosine <=> ADP + dGMP (R01967, EC 2.7.1.145). Catalysed by deoxynucleoside kinase: 108559729, 108561321, 108567605.
  dGMP => Deoxyguanosine. dGMP + H2O <=> Deoxyguanosine + Orthophosphate (R01968, EC 3.1.3.5, 3.1.3.89). Catalysed by 5'-nucleotidase: 108566336, Nt5b; 5'-deoxynucleotidase: 108566002; 5'-nucleotidase: 108558140.
  Deoxyguanosine <=> Guanine. Deoxyguanosine + Orthophosphate <=> Guanine + 2-Deoxy-D-ribose 1-phosphate (R01969, EC 2.4.2.1). Catalysed by purine-nucleoside phosphorylase: 108562351.
  dGMP <=> dGDP. ATP + dGMP <=> ADP + dGDP (R02090, EC 2.7.4.8). Catalysed by guanylate kinase: 108564536.
  UMP => Uridine. UMP + H2O <=> Uridine + Orthophosphate (R00963, EC 3.1.3.5). Catalysed by 5'-nucleotidase: 108566336, Nt5b; 5'-nucleotidase: 108558140.
  Uridine => UMP. ATP + Uridine <=> ADP + UMP (R00964, EC 2.7.1.48). Catalysed by uridine kinase: 108563206, l(2)k01209 (108565420).
  Uridine => UMP. GTP + Uridine <=> GDP + UMP (R00968, EC 2.7.1.48). Catalysed by uridine kinase: 108563206, l(2)k01209.
  Uridine <=> Uracil. Uridine + Orthophosphate <=> Uracil + alpha-D-Ribose 1-phosphate (R01876, EC 2.4.2.3). Catalysed by uridine phosphorylase: 108566697.
  CMP => Cytidine. CMP + H2O <=> Cytidine + Orthophosphate (R00511, EC 3.1.3.5, 3.1.3.91). Catalysed by 5'-nucleotidase: 108566336, Nt5b; 5'-nucleotidase: 108558140; 7-methylguanosine nucleotidase: cN-IIIB (108566750).
  Cytidine => CMP. ATP + Cytidine <=> ADP + CMP (R00513, EC 2.7.1.48). Catalysed by uridine kinase: 108563206, l(2)k01209.
  CMP <=> CDP. ATP + CMP <=> ADP + CDP (R00512, EC 2.7.4.14). Catalysed by UMP-CMP kinase: Dak1; UMP-CMP kinase 2, mitochondrial: 108567284.
  Cytidine => CMP. GTP + Cytidine <=> GDP + CMP (R00517, EC 2.7.1.48). Catalysed by uridine kinase: 108563206, l(2)k01209.
  Cytidine => Uridine. Cytidine + H2O <=> Uridine + Ammonia (R01878, EC 3.5.4.5). Catalysed by cytidine deaminase: 108556311.
  dCMP => dUMP. dCMP + H2O <=> dUMP + Ammonia (R01663, EC 3.5.4.12). Catalysed by dCMP deaminase: 108568576, 108568580, 108568581.
  dUMP => dUDP. ATP + dUMP <=> ADP + dUDP (R02098, EC 2.7.4.9). Catalysed by dTMP kinase: 108561407.
  dUMP => Deoxyuridine. dUMP + H2O <=> Deoxyuridine + Orthophosphate (R02102, EC 3.1.3.5, 3.1.3.89). Catalysed by 5'-nucleotidase: 108566336, Nt5b; 5'-deoxynucleotidase: 108566002; 5'-nucleotidase: 108558140.
  Deoxyuridine => dUMP. ATP + Deoxyuridine <=> ADP + dUMP (R02099, EC 2.7.1.145). Catalysed by deoxynucleoside kinase: 108559729, 108561321, 108567605.
  dCMP => Deoxycytidine. dCMP + H2O <=> Deoxycytidine + Orthophosphate (R01664, EC 3.1.3.5, 3.1.3.89). Catalysed by 5'-nucleotidase: 108566336, Nt5b; 5'-deoxynucleotidase: 108566002; 5'-nucleotidase: 108558140.
  Deoxycytidine => dCMP. ATP + Deoxycytidine <=> ADP + dCMP (R01666, EC 2.7.1.145). Catalysed by deoxynucleoside kinase: 108559729, 108561321, 108567605.
  dCMP <=> dCDP. ATP + dCMP <=> ADP + dCDP (R01665, EC 2.7.4.14). Catalysed by UMP-CMP kinase: Dak1; UMP-CMP kinase 2, mitochondrial: 108567284.
  Deoxycytidine => Deoxyuridine. Deoxycytidine + H2O <=> Deoxyuridine + Ammonia (R02485, EC 3.5.4.5). Catalysed by cytidine deaminase: 108556311.
  dTMP => Thymidine. dTMP + H2O <=> Thymidine + Orthophosphate (R01569, EC 3.1.3.5, 3.1.3.89). Catalysed by 5'-nucleotidase: 108566336, Nt5b; 5'-deoxynucleotidase: 108566002; 5'-nucleotidase: 108558140.
  Thymidine => dTMP. ATP + Thymidine <=> ADP + dTMP (R01567, EC 2.7.1.145). Catalysed by deoxynucleoside kinase: 108559729, 108561321, 108567605.
  Adenosine <=> AMP. ATP + Adenosine <=> ADP + AMP (R00185, EC 2.7.1.20). Catalysed by adenosine kinase: 108556556, Adk2 (108564287), 108568461.
  Adenosine <=> Adenine. Adenosine + Orthophosphate <=> Adenine + alpha-D-Ribose 1-phosphate (R01561, EC 2.4.2.1). Catalysed by purine-nucleoside phosphorylase: 108562351.
  Xanthosine 5'-phosphate => Xanthosine. Xanthosine 5'-phosphate + H2O <=> Xanthosine + Orthophosphate (R02719, EC 3.1.3.5). Catalysed by 5'-nucleotidase: 108566336, Nt5b; 5'-nucleotidase: 108558140.
  Xanthosine <=> Xanthine. Xanthosine + Orthophosphate <=> Xanthine + alpha-D-Ribose 1-phosphate (R02297, EC 2.4.2.1). Catalysed by purine-nucleoside phosphorylase: 108562351.
  ATP => ADP. ATP + H2O <=> ADP + Orthophosphate (R00086, EC 3.6.1.15). Catalysed by nucleoside-triphosphatase: 108559022.
  XTP => Xanthosine 5'-phosphate. XTP + H2O <=> Xanthosine 5'-phosphate + Diphosphate (R02720, EC 3.6.1.66). Catalysed by XTP/dITP diphosphohydrolase: 108565905.
  dIDP <=> dITP. ATP + dIDP <=> ADP + dITP (R03530, EC 2.7.4.6). Catalysed by nucleoside-diphosphate kinase: nmdyn-D6, awd, 108567067, 108567628.
  dITP => 2'-Deoxyinosine 5'-phosphate. dITP + H2O <=> 2'-Deoxyinosine 5'-phosphate + Diphosphate (R03531, EC 3.6.1.66). Catalysed by XTP/dITP diphosphohydrolase: 108565905.
  2'-Deoxyinosine 5'-phosphate => Deoxyinosine. 2'-Deoxyinosine 5'-phosphate + H2O <=> Deoxyinosine + Orthophosphate (R12958, EC 3.1.3.5, 3.1.3.89). Catalysed by 5'-nucleotidase: 108566336, Nt5b; 5'-deoxynucleotidase: 108566002; 5'-nucleotidase: 108558140.
  Deoxyinosine <=> Hypoxanthine. Deoxyinosine + Orthophosphate <=> Hypoxanthine + 2-Deoxy-D-ribose 1-phosphate (R02748, EC 2.4.2.1). Catalysed by purine-nucleoside phosphorylase: 108562351.
  IDP <=> ITP. ATP + IDP <=> ADP + ITP (R00722, EC 2.7.4.6). Catalysed by nucleoside-diphosphate kinase: nmdyn-D6, awd, 108567067, 108567628.
  IDP => IMP. IDP + H2O <=> IMP + Orthophosphate (R00961, EC 3.6.1.6). Catalysed by ectonucleoside triphosphate diphosphohydrolase 5/6: 108559357; soluble calcium-activated nucleotidase 1: 108569757.
  dAMP <=> dADP. ATP + dAMP <=> ADP + dADP (R01547, EC 2.7.4.3). Catalysed by adenylate kinase: Ak2, 108560673, 108562123, 108562124, 108562344, 108566318; adenylate kinase: Ak6.
  dAMP => Deoxyadenosine. dAMP + H2O <=> Deoxyadenosine + Orthophosphate (R02088, EC 3.1.3.5, 3.1.3.89). Catalysed by 5'-nucleotidase: 108566336, Nt5b; 5'-deoxynucleotidase: 108566002; 5'-nucleotidase: 108558140.
  Deoxyadenosine => dAMP. ATP + Deoxyadenosine <=> ADP + dAMP (R02089, EC 2.7.1.145). Catalysed by deoxynucleoside kinase: 108559729, 108561321, 108567605.
  Deoxyadenosine => Deoxyinosine. Deoxyadenosine + H2O <=> Deoxyinosine + Ammonia (R02556, EC 3.5.4.4). Catalysed by adenosine deaminase CECR1: 108568161, 108569736.
  Deoxyadenosine <=> Adenine. Deoxyadenosine + Orthophosphate <=> Adenine + 2-Deoxy-D-ribose 1-phosphate (R02557, EC 2.4.2.1). Catalysed by purine-nucleoside phosphorylase: 108562351.

The pathway described above: Nucleotide metabolism - Nicrophorus vespilloides (burying beetle)
KEGG pathway nvl01232
Class: Pathway map

Modules complete in this genome
  Adenine ribonucleotide biosynthesis, IMP => ADP,ATP (M00049)
  Guanine ribonucleotide biosynthesis, IMP => GDP,GTP (M00050)
  Pyrimidine ribonucleotide biosynthesis, UMP => UDP/UTP,CDP/CTP (M00052)
  Deoxyribonucleotide biosynthesis, ADP/GDP/CDP/UDP => dATP/dGTP/dCTP/dUTP (M00053)
  Pyrimidine deoxyribonucleotide biosynthesis, UDP => dTTP (M00938)
  Guanine ribonucleotide degradation, GMP => Urate (M00959)
  Adenine ribonucleotide degradation, AMP => Urate (M00958)
